Pathway: Nitrogen metabolism - Halomonas sp. 1513
KEGG pathway halo00910
Organism: Halomonas sp. 1513 (Prokaryotes > Bacteria > other Gammaproteobacteria > Halomonas)
The steps and any description are KEGG's general ones. This genome's genes are matched to them by orthology.
Class: Metabolism > Energy metabolism

Dissimilatory nitrate reduction, nitrate => ammonia (module M00530, complete in this genome):
(1) Nitrate => Nitrite. Nitrite + Acceptor + H2O <=> Nitrate + Reduced acceptor (R00798, EC 1.7.99.-). Catalysed by nitrate reductase / nitrite oxidoreductase, alpha subunit: BWR19_01600; nitrate reductase / nitrite oxidoreductase, beta subunit: BWR19_01605; nitrate reductase gamma subunit: BWR19_01615; nitrate reductase (cytochrome): BWR19_16830. Alternatively: Nitrate + Hydroquinone <=> Nitrite + Quinone + H2O (R09497, EC 1.7.5.1). Catalysed by nitrate reductase / nitrite oxidoreductase, alpha subunit: BWR19_01600; nitrate reductase / nitrite oxidoreductase, beta subunit: BWR19_01605; nitrate reductase gamma subunit: BWR19_01615. Alternatively: 2 Ferrocytochrome + Nitrate <=> 2 Ferricytochrome + Nitrite + H2O (R03071, EC 1.9.6.1). Catalysed by nitrate reductase (cytochrome): BWR19_16830.
(2) Nitrite => Ammonia. Ammonia + 3 NAD+ + 2 H2O <=> Nitrite + 3 NADH + 3 H+ (R00787, EC 1.7.1.15). Catalysed by nitrite reductase (NADH) large subunit: BWR19_04230; nitrite reductase (NADH) small subunit: BWR19_04225.

Other genes on the map:
- BWR19_01565: MFS transporter [K02575]
- BWR19_01570: MFS transporter [K02575]
- BWR19_01580: antiporter [K02575]
- BWR19_01595: hypothetical protein [K02575]
- BWR19_04340: MFS transporter [K02575]
- BWR19_04330: bicarbonate-binding protein [K15576]
- BWR19_05190: nitrate ABC transporter substrate-binding protein [K15576]
- BWR19_04325: nitrate ABC transporter, permease protein [K15577]
- BWR19_05185: nitrate ABC transporter, permease protein [K15577]
- BWR19_04320: nitrate ABC transporter ATP-binding protein [K15578; EC 7.3.2.4]
- BWR19_05180: nitrate/sulfonate/bicarbonate ABC transporter ATP-binding protein [K15578; EC 7.3.2.4]
- BWR19_16825: cytochrome

Modules complete in this genome:
- Dissimilatory nitrate reduction, nitrate => ammonia (M00530)
